A KEGG organism pathway
Organism: Methylomonas rapida (Prokaryotes > Bacteria > other Gammaproteobacteria > Methylomonas)
Projected from a reference pathway through KEGG orthologs, so not all of it need apply to this organism.
Only part of this genome's gene assignments is listed here. (part 5 of 5)

## Further reactions
* dADP <=> dAMP. ATP + dAMP <=> ADP + dADP (R01547, EC 2.7.4.3). Catalysed by adenylate kinase: adk.
* dAMP <=> Deoxyadenosine. dAMP + H2O <=> Deoxyadenosine + Orthophosphate (R02088, EC 3.1.3.5, 3.1.3.89). Catalysed by 5'-nucleotidase: NM686_016215; 5'/3'-nucleotidase: surE; 5'-deoxynucleotidase: yfbR.
* Cob(I)yrinate a,c diamide <=> Adenosyl cobyrinate a,c diamide. Cob(I)yrinate a,c diamide + ATP <=> Adenosyl cobyrinate a,c diamide + Triphosphate (R05220, EC 2.5.1.17). Catalysed by cob(I)alamin adenosyltransferase: cobO.
* Hypoxanthine <=> Adenine. Adenine + H2O <=> Hypoxanthine + Ammonia (R01244, EC 3.5.4.2). Catalysed by adenine deaminase: ade (NM686_017695).
* Dimethylallyl diphosphate <=> tRNA containing 6-isopentenyladenosine. Dimethylallyl diphosphate + tRNA adenine <=> Diphosphate + tRNA containing 6-isopentenyladenosine (R01122, EC 2.5.1.75). Catalysed by tRNA dimethylallyltransferase: miaA (NM686_010410).
* D-Fructose 1-phosphate <=> Glycerone phosphate. D-Fructose 1-phosphate <=> Glycerone phosphate + D-Glyceraldehyde (R02568, EC 4.1.2.13). Catalysed by fructose-bisphosphate aldolase, class II: fbaA, fba.
* beta-D-Glucose <=> beta-D-Glucose 6-phosphate. ATP + beta-D-Glucose <=> ADP + beta-D-Glucose 6-phosphate (R01600, EC 2.7.1.2). Catalysed by glucokinase: glk.
* beta-D-Glucose <=> beta-D-Glucose 6-phosphate. Polyphosphate + beta-D-Glucose <=> Polyphosphate + beta-D-Glucose 6-phosphate (R02187, EC 2.7.1.63). Catalysed by polyphosphate glucokinase: NM686_009105.
* CTP <=> CMP. CTP + H2O <=> CMP + Diphosphate (R00515, EC 3.6.1.9). Catalysed by nucleoside triphosphate diphosphatase: mazG.
* CMP <=> Cytidine. CMP + H2O <=> Cytidine + Orthophosphate (R00511, EC 3.1.3.5). Catalysed by 5'-nucleotidase: NM686_016215; 5'/3'-nucleotidase: surE.
* CDP <=> CMP. ATP + CMP <=> ADP + CDP (R00512, EC 2.7.4.25). Catalysed by CMP/dCMP kinase: cmk (NM686_009940).
* dCTP <=> dUTP. dCTP + H2O <=> dUTP + Ammonia (R02325, EC 3.5.4.13). Catalysed by dCTP deaminase: dcd (NM686_021330).
* dUDP <=> dUMP. ATP + dUMP <=> ADP + dUDP (R02098, EC 2.7.4.9). Catalysed by dTMP kinase: tmk.
* Glutaconyl-1-CoA <=> Crotonoyl-CoA. Glutaconyl-1-CoA <=> Crotonoyl-CoA + CO2 (R03028, EC 1.3.8.6, 7.2.4.5). Catalysed by carboxybiotin decarboxylase: NM686_011610.
* L-Serine <=> Dehydroalanine. L-Serine <=> Dehydroalanine + H2O (R00590, EC 4.3.1.17). Catalysed by L-serine dehydratase: NM686_000230.
* Chitobiose <=> N-Acetyl-D-glucosamine. Chitobiose + H2O <=> 2 N-Acetyl-D-glucosamine (R00022, EC 3.2.1.52). Catalysed by beta-N-acetylhexosaminidase: nagZ (NM686_009790).
* Uroporphyrinogen I <=> Coproporphyrinogen I. Uroporphyrinogen I <=> Coproporphyrinogen I + 4 CO2 (R04972, EC 4.1.1.37). Catalysed by uroporphyrinogen decarboxylase: hemE.
* Heme <=> Heme O. Heme + H2O + trans,trans-Farnesyl diphosphate <=> Heme O + Diphosphate (R07411, EC 2.5.1.141). Catalysed by heme o synthase: cyoE (NM686_020345).
* Hydroxyproline <=> L-1-Pyrroline-3-hydroxy-5-carboxylate. Hydroxyproline + NAD+ <=> L-1-Pyrroline-3-hydroxy-5-carboxylate + NADH + H+ (R03291, EC 1.5.1.2). Catalysed by pyrroline-5-carboxylate reductase: proC.
* Hydroxyproline <=> L-1-Pyrroline-3-hydroxy-5-carboxylate. Hydroxyproline + NADP+ <=> L-1-Pyrroline-3-hydroxy-5-carboxylate + NADPH + H+ (R03293, EC 1.5.1.2). Catalysed by pyrroline-5-carboxylate reductase: proC.
* alpha-D-Ribose 1-phosphate <=> D-Ribose 5-phosphate (R01057, EC 5.4.2.2). Catalysed by phosphoglucomutase: NM686_001390.
* UMP <=> UTP. UTP + H2O <=> UMP + Diphosphate (R00662, EC 3.6.1.9). Catalysed by nucleoside triphosphate diphosphatase: mazG.
* UMP <=> Uridine. UMP + H2O <=> Uridine + Orthophosphate (R00963, EC 3.1.3.5). Catalysed by 5'-nucleotidase: NM686_016215; 5'/3'-nucleotidase: surE.
* UMP <=> Uracil. UMP + Diphosphate <=> Uracil + 5-Phospho-alpha-D-ribose 1-diphosphate (R00966, EC 2.4.2.9). Catalysed by pyrimidine operon attenuation protein / uracil phosphoribosyltransferase: pyrR (NM686_020970).
* Thiamin diphosphate <=> Thiamin monophosphate. Thiamin diphosphate + H2O <=> Thiamin monophosphate + Orthophosphate (R00615, EC 3.6.1.-). Catalysed by ribosome biogenesis GTPase / thiamine phosphate phosphatase: rsgA.
* Thiamin diphosphate <=> Thiamin triphosphate. Thiamin diphosphate + ADP <=> Thiamin triphosphate + AMP (R11319, EC 2.7.4.3). Catalysed by adenylate kinase: adk.
* Inositol 1-phosphate <=> myo-Inositol. Inositol 1-phosphate + H2O <=> myo-Inositol + Orthophosphate (R01185, EC 3.1.3.25). Catalysed by myo-inositol-1(or 4)-monophosphatase: NM686_003310, NM686_016420.
* Menaquinone <=> Menaquinol. Menaquinone + H+ + NADH <=> Menaquinol + NAD+ (R02964, EC 1.6.5.2). Catalysed by NAD(P)H dehydrogenase (quinone): wrbA (NM686_000235).
* 2-Polyprenyl-6-methoxyphenol <=> 2-Polyprenyl-6-methoxy-1,4-benzoquinone. 2-Polyprenyl-6-methoxyphenol + Oxygen <=> 2-Polyprenyl-6-methoxy-1,4-benzoquinone + H2O (R08773, EC 1.14.13.-). Catalysed by 2-octaprenyl-6-methoxyphenol hydroxylase: ubiH.
* 2-Polyprenyl-6-methoxy-1,4-benzoquinone <=> 2-Polyprenyl-3-methyl-6-methoxy-1,4-benzoquinone. 2-Polyprenyl-6-methoxy-1,4-benzoquinone + S-Adenosyl-L-methionine <=> 2-Polyprenyl-3-methyl-6-methoxy-1,4-benzoquinone + S-Adenosyl-L-homocysteine (R08774). Catalysed by demethylmenaquinone methyltransferase / 2-methoxy-6-polyprenyl-1,4-benzoquinol methylase: ubiE.
* 2-Polyprenyl-3-methyl-6-methoxy-1,4-benzoquinone <=> 2-Polyprenyl-3-methyl-5-hydroxy-6-methoxy-1,4-benzoquinone. 2-Polyprenyl-3-methyl-6-methoxy-1,4-benzoquinone + Reduced acceptor + Oxygen <=> 2-Polyprenyl-3-methyl-5-hydroxy-6-methoxy-1,4-benzoquinone + Acceptor + H2O (R08775, EC 1.14.13.-). Catalysed by 3-demethoxyubiquinol 3-hydroxylase: NM686_008895.
* UDP-N-acetylmuramoyl-L-alanyl-gamma-D-glutamyl-meso-2,6-diaminopimelate <=> UDP-N-acetylmuramoyl-L-alanyl-D-glutamyl-6-carboxy-L-lysyl-D-alanyl-D-alanine. ATP + UDP-N-acetylmuramoyl-L-alanyl-gamma-D-glutamyl-meso-2,6-diaminopimelate + D-Alanyl-D-alanine <=> ADP + Orthophosphate + UDP-N-acetylmuramoyl-L-alanyl-D-glutamyl-6-carboxy-L-lysyl-D-alanyl-D-alanine (R04617, EC 6.3.2.10). Catalysed by UDP-N-acetylmuramoyl-tripeptide--D-alanyl-D-alanine ligase: NM686_001550.
* UDP-N-acetylmuramoyl-L-alanyl-D-glutamyl-6-carboxy-L-lysyl-D-alanyl-D-alanine <=> Undecaprenyl-diphospho-N-acetylmuramoyl-L-alanyl-D-glutamyl-meso-2,6-diaminopimeloyl-D-alanyl-D-alanine. UDP-N-acetylmuramoyl-L-alanyl-D-glutamyl-6-carboxy-L-lysyl-D-alanyl-D-alanine + di-trans,poly-cis-Undecaprenyl phosphate <=> UMP + Undecaprenyl-diphospho-N-acetylmuramoyl-L-alanyl-D-glutamyl-meso-2,6-diaminopimeloyl-D-alanyl-D-alanine (R05630, EC 2.7.8.13). Catalysed by phospho-N-acetylmuramoyl-pentapeptide-transferase: mraY (NM686_001545).
* Undecaprenyl-diphospho-N-acetylmuramoyl-L-alanyl-D-glutamyl-meso-2,6-diaminopimeloyl-D-alanyl-D-alanine <=> Undecaprenyl-diphospho-N-acetylmuramoyl-(N-acetylglucosamine)-L-alanyl-D-glutamyl-meso-2,6-diaminopimeloyl-D-alanyl-D-alanine. Undecaprenyl-diphospho-N-acetylmuramoyl-L-alanyl-D-glutamyl-meso-2,6-diaminopimeloyl-D-alanyl-D-alanine + UDP-N-acetyl-alpha-D-glucosamine <=> Undecaprenyl-diphospho-N-acetylmuramoyl-(N-acetylglucosamine)-L-alanyl-D-glutamyl-meso-2,6-diaminopimeloyl-D-alanyl-D-alanine + UDP (R05032, EC 2.4.1.227). Catalysed by UDP-N-acetylglucosamine--N-acetylmuramyl-(pentapeptide) pyrophosphoryl-undecaprenol N-acetylglucosamine transferase: murG (NM686_001530).
* UDP-glucose <=> D-Glucose 1-phosphate. UDP-glucose + H2O <=> UMP + D-Glucose 1-phosphate (R00287, EC 3.6.1.9). Catalysed by nucleoside triphosphate diphosphatase: mazG.
* Sucrose <=> D-Fructose. Sucrose + Amylose <=> D-Fructose + Amylose (R01823, EC 2.4.1.4). Catalysed by amylosucrase: NM686_017295.
* UDP-glucose <=> Cellulose. UDP-glucose + Cellulose <=> UDP + Cellulose (R02889, EC 2.4.1.12). Catalysed by cellulose synthase (UDP-forming): bcsA (NM686_005320).
* O-Succinyl-L-homoserine <=> L-Homocysteine. O-Succinyl-L-homoserine + Hydrogen sulfide <=> L-Homocysteine + Succinate (R01288, EC 2.5.1.-). Catalysed by O-succinylhomoserine sulfhydrylase: NM686_008030.
* (Indol-3-yl)acetamide <=> Indole-3-acetate. (Indol-3-yl)acetamide + H2O <=> Indole-3-acetate + Ammonia (R03096, EC 3.5.1.4). Catalysed by amidase: NM686_006025.
* Nicotinate D-ribonucleotide <=> Deamino-NAD+. Deamino-NAD+ + H2O <=> AMP + Nicotinate D-ribonucleotide (R03004, EC 3.6.1.9). Catalysed by nucleoside triphosphate diphosphatase: mazG.
* Nicotinate D-ribonucleotide <=> Nicotinate D-ribonucleoside. Nicotinate D-ribonucleotide + H2O <=> Nicotinate D-ribonucleoside + Orthophosphate (R03346, EC 3.1.3.5). Catalysed by 5'-nucleotidase: NM686_016215; 5'/3'-nucleotidase: surE.
* NAD+ <=> NADP+. NADPH + NAD+ + H+ <=> NADP+ + NADH + H+ (R13176, EC 7.1.1.1). Catalysed by proton-translocating NAD(P)+ transhydrogenase subunit beta: pntB (NM686_009735).
* dGDP <=> dGTP. dGTP + Pyruvate <=> dGDP + Phosphoenolpyruvate (R01858, EC 2.7.1.40). Catalysed by pyruvate kinase: pyk.
* dGDP <=> dGMP. ATP + dGMP <=> ADP + dGDP (R02090, EC 2.7.4.8). Catalysed by guanylate kinase: gmk.
* dCDP <=> dCMP. ATP + dCMP <=> ADP + dCDP (R01665, EC 2.7.4.25). Catalysed by CMP/dCMP kinase: cmk.
* L-Alanine <=> Pyruvate. L-Alanine + NAD+ + H2O <=> Pyruvate + Ammonia + NADH + H+ (R00396, EC 1.4.1.1). Catalysed by alanine dehydrogenase: ald (NM686_008695).
* L-Alanine <=> D-Alanine (R00401, EC 5.1.1.1). Catalysed by alanine racemase: alr (NM686_004810).
* Formate <=> CO2. Formate + NAD+ <=> H+ + CO2 + NADH (R00519, EC 1.17.1.9). Catalysed by formate dehydrogenase major subunit: fdhF (NM686_016280); formate dehydrogenase iron-sulfur subunit: NM686_016275.
* 5,10-Methenyltetrahydromethanopterin <=> 5,10-Methylenetetrahydromethanopterin. 5,10-Methylenetetrahydromethanopterin + NADP+ <=> 5,10-Methenyltetrahydromethanopterin + NADPH (R08059, EC 1.5.1.-). Catalysed by methylene-tetrahydromethanopterin dehydrogenase: NM686_003305.
* 4-Guanidinobutanamide <=> 4-Guanidinobutanoate. 4-Guanidinobutanamide + H2O <=> 4-Guanidinobutanoate + Ammonia (R03180, EC 3.5.1.4). Catalysed by amidase: NM686_006025.
* Indole <=> L-Tryptophan. L-Serine + Indole <=> L-Tryptophan + H2O (R00674, EC 4.2.1.20). Catalysed by tryptophan synthase alpha chain: trpA; tryptophan synthase beta chain: trpB.
* O-Phospho-L-serine <=> L-Cysteine. O-Phospho-L-serine + Hydrogen sulfide <=> L-Cysteine + Orthophosphate (R07274, EC 2.5.1.47). Catalysed by cysteine synthase: cysK.
* Thymine <=> Thymidine. Thymidine + Orthophosphate <=> Thymine + 2-Deoxy-D-ribose 1-phosphate (R01570, EC 2.4.2.4). Catalysed by thymidine phosphorylase: NM686_018225.
* dTTP <=> dTMP. dTTP + H2O <=> dTMP + Diphosphate (R11323, EC 3.6.1.9). Catalysed by nucleoside triphosphate diphosphatase: mazG.
* Thymidine <=> dTMP. dTMP + H2O <=> Thymidine + Orthophosphate (R01569, EC 3.1.3.5, 3.1.3.89). Catalysed by 5'-nucleotidase: NM686_016215; 5'/3'-nucleotidase: surE; 5'-deoxynucleotidase: yfbR.
* 7,8-Diaminononanoate <=> 8-Amino-7-(carboxyamino)nonanoate. 7,8-Diaminononanoate + CO2 <=> 8-Amino-7-(carboxyamino)nonanoate (R12933, EC 6.3.3.3). Catalysed by dethiobiotin synthetase: bioD.
* Biotin <=> Biotinyl-5'-AMP. ATP + Biotin <=> Diphosphate + Biotinyl-5'-AMP (R01074, EC 6.3.4.15). Catalysed by BirA family transcriptional regulator, biotin operon repressor / biotin---[acetyl-CoA-carboxylase] ligase: birA (NM686_015090).
* Biotinyl-5'-AMP <=> Holo-[carboxylase]. Biotinyl-5'-AMP + Apo-[carboxylase] <=> AMP + Holo-[carboxylase] (R05145, EC 6.3.4.15). Catalysed by BirA family transcriptional regulator, biotin operon repressor / biotin---[acetyl-CoA-carboxylase] ligase: birA.
* Maltose <=> D-Glucose. Amylose + n D-Glucose <=> n Maltose (R05196, EC 2.4.1.25). Catalysed by 4-alpha-glucanotransferase: malQ.
* S-Adenosyl-L-homocysteine <=> S-Inosyl-L-homocysteine. S-Adenosyl-L-homocysteine + H2O <=> S-Inosyl-L-homocysteine + Ammonia (R00193, EC 3.5.4.28). Catalysed by 5-methylthioadenosine/S-adenosylhomocysteine deaminase: NM686_016180.
* 4a-Hydroxytetrahydrobiopterin <=> Dihydrobiopterin. 4a-Hydroxytetrahydrobiopterin <=> Dihydrobiopterin + H2O (R04734, EC 4.2.1.96). Catalysed by 4a-hydroxytetrahydrobiopterin dehydratase: NM686_019540.
* O-Acetyl-L-serine <=> S-Sulfo-L-cysteine. O-Acetyl-L-serine + Thiosulfate <=> S-Sulfo-L-cysteine + Acetate (R03132, EC 2.5.1.144). Catalysed by S-sulfo-L-cysteine synthase (O-acetyl-L-serine-dependent): cysM (NM686_010160).
* Reduced FMN <=> Dimethylbenzimidazole. Reduced FMN + Oxygen <=> Dimethylbenzimidazole + D-Erythrose 4-phosphate + H2O (R09083, EC 1.13.11.79). Catalysed by 5,6-dimethylbenzimidazole synthase: bluB (NM686_000835).
* 5,6,7,8-Tetrahydromethanopterin + Formaldehyde <=> 5,10-Methylenetetrahydromethanopterin. 5,6,7,8-Tetrahydromethanopterin + Formaldehyde <=> 5,10-Methylenetetrahydromethanopterin + H2O (R08058, EC 4.2.1.147). Catalysed by 5,6,7,8-tetrahydromethanopterin hydro-lyase: fae (NM686_014175), fae (NM686_021075).
* Molybdoenzyme molybdenum cofactor <=> Guanylyl molybdenum cofactor. Molybdoenzyme molybdenum cofactor + GTP <=> Guanylyl molybdenum cofactor + Diphosphate (R11581, EC 2.7.7.77). Catalysed by molybdenum cofactor guanylyltransferase: mobA (NM686_008325).
* Propanoate <=> Propanoyl-CoA. ATP + Propanoate + CoA <=> AMP + Diphosphate + Propanoyl-CoA (R00925, EC 6.2.1.1). Catalysed by acetyl-CoA synthetase: acs.
* Propanoate <=> Propanoyl phosphate. ATP + Propanoate <=> ADP + Propanoyl phosphate (R01353, EC 2.7.2.1). Catalysed by acetate kinase: NM686_004750.
* myo-Inositol 4-phosphate <=> myo-Inositol. myo-Inositol 4-phosphate + H2O <=> myo-Inositol + Orthophosphate (R01186, EC 3.1.3.25). Catalysed by myo-inositol-1(or 4)-monophosphatase: NM686_003310, NM686_016420.
* Glycerone <=> Glycerone phosphate. Phosphoenolpyruvate + Glycerone <=> Pyruvate + Glycerone phosphate (R01012, EC 2.7.1.121). Catalysed by phosphoenolpyruvate---glycerone phosphotransferase subunit DhaK: dhaK (NM686_015710); phosphoenolpyruvate---glycerone phosphotransferase subunit DhaL: dhaL (NM686_015705).
* N-Carbamoylputrescine <=> Putrescine. N-Carbamoylputrescine + H2O <=> Putrescine + CO2 + Ammonia (R01152, EC 3.5.1.53). Catalysed by N-carbamoylputrescine amidase: NM686_006630.
* 3,4-Dihydroxymandelaldehyde <=> 3,4-Dihydroxyphenylethyleneglycol. 3,4-Dihydroxyphenylethyleneglycol + NAD+ <=> 3,4-Dihydroxymandelaldehyde + NADH + H+ (R04880, EC 1.1.1.1). Catalysed by alcohol dehydrogenase, propanol-preferring: NM686_012235.
* L-Glutamate 5-semialdehyde <=> L-Glutamate. L-Glutamate 5-semialdehyde + NAD+ + H2O <=> L-Glutamate + NADH + H+ (R00245, EC 1.2.1.88). Catalysed by RHH-type transcriptional regulator, proline utilization regulon repressor / proline dehydrogenase / delta 1-pyrroline-5-carboxylate dehydrogenase: putA.
* sn-Glycerol 3-phosphate <=> Glycerone phosphate. sn-Glycerol 3-phosphate + NAD+ <=> Glycerone phosphate + NADH + H+ (R00842, EC 1.1.1.94). Catalysed by glycerol-3-phosphate dehydrogenase (NAD(P)+): gpsA (NM686_001580).
* sn-Glycerol 3-phosphate <=> Glycerone phosphate. sn-Glycerol 3-phosphate + NADP+ <=> Glycerone phosphate + NADPH + H+ (R00844, EC 1.1.1.94). Catalysed by glycerol-3-phosphate dehydrogenase (NAD(P)+): gpsA.
* sn-Glycerol 3-phosphate <=> 1-Acyl-sn-glycerol 3-phosphate. Acyl phosphate + sn-Glycerol 3-phosphate <=> 1-Acyl-sn-glycerol 3-phosphate + Orthophosphate (R12241, EC 2.3.1.275). Catalysed by acyl phosphate:glycerol-3-phosphate acyltransferase: plsY (NM686_019185).
* 3-(Methylthio)propanoate <=> 1,2-Dihydroxy-5-(methylthio)pent-1-en-3-one. 1,2-Dihydroxy-5-(methylthio)pent-1-en-3-one + Oxygen <=> 3-(Methylthio)propanoate + Formate + CO (R07363, EC 1.13.11.53). Catalysed by 1,2-dihydroxy-3-keto-5-methylthiopentene dioxygenase: NM686_000565.
* CDP-diacylglycerol <=> Phosphatidylglycerophosphate. CDP-diacylglycerol + sn-Glycerol 3-phosphate <=> CMP + Phosphatidylglycerophosphate (R01801, EC 2.7.8.5). Catalysed by CDP-diacylglycerol---glycerol-3-phosphate 3-phosphatidyltransferase: pgsA (NM686_011545).
* D-Glucose 6-phosphate <=> D-Glucose. ATP + D-Glucose <=> ADP + D-Glucose 6-phosphate (R00299, EC 2.7.1.2). Catalysed by glucokinase: glk.
* D-Glucose 6-phosphate <=> D-Fructose 6-phosphate (R00771, EC 5.3.1.9). Catalysed by glucose-6-phosphate isomerase: pgi.
* Cys-Gly <=> Glycine + L-Cysteine. Cys-Gly + H2O <=> L-Cysteine + Glycine (R00899, EC 3.4.11.2). Catalysed by aminopeptidase N: pepN (NM686_020425).
* R-S-Cysteinylglycine <=> S-Substituted L-cysteine. R-S-Cysteinylglycine + H2O <=> S-Substituted L-cysteine + Glycine (R04951, EC 3.4.11.2). Catalysed by aminopeptidase N: pepN.
* Glutathione disulfide <=> Glutathione. Hydrogen peroxide + 2 Glutathione <=> Glutathione disulfide + 2 H2O (R00274, EC 1.11.1.9). Catalysed by glutathione peroxidase: NM686_006360.
* Peptide <=> L-Proline. Peptide + H2O <=> L-Proline + Peptide (R00135, EC 3.4.11.5). Catalysed by proline iminopeptidase: pip (NM686_019245).
* L-Asparagine <=> L-Aspartate. ATP + L-Aspartate + L-Glutamine + H2O <=> AMP + Diphosphate + L-Asparagine + L-Glutamate (R00578, EC 6.3.5.4). Catalysed by asparagine synthase (glutamine-hydrolysing): NM686_004470.
* ITP <=> IMP. ITP + H2O <=> IMP + Diphosphate (R00720, EC 3.6.1.66, 3.6.1.8). Catalysed by nucleoside triphosphate diphosphatase: mazG.
* ITP <=> IDP. ATP + IDP <=> ADP + ITP (R00722, EC 2.7.4.6). Catalysed by nucleoside-diphosphate kinase: ndk.
* Ethanol <=> Acetaldehyde. Ethanol + NADP+ <=> Acetaldehyde + NADPH + H+ (R00746, EC 1.1.1.2). Catalysed by alcohol dehydrogenase (NADP+): NM686_007615.
* Ethanol <=> Acetaldehyde. Ethanol + NAD+ <=> Acetaldehyde + NADH + H+ (R00754, EC 1.1.1.1). Catalysed by alcohol dehydrogenase, propanol-preferring: NM686_012235.
* ADP-ribose <=> D-Ribose 5-phosphate. ADP-ribose + H2O <=> AMP + D-Ribose 5-phosphate (R01054, EC 3.6.1.-). Catalysed by ADP compounds hydrolase: nudE (NM686_002095).
* Cob(I)alamin <=> Cobamide coenzyme. ATP + Cob(I)alamin <=> Triphosphate + Cobamide coenzyme (R01492, EC 2.5.1.17). Catalysed by cob(I)alamin adenosyltransferase: cobO.
* Deoxycytidine <=> dCMP. dCMP + H2O <=> Deoxycytidine + Orthophosphate (R01664, EC 3.1.3.5, 3.1.3.89). Catalysed by 5'-nucleotidase: NM686_016215; 5'/3'-nucleotidase: surE; 5'-deoxynucleotidase: yfbR.
* (R)-S-Lactoylglutathione <=> (R)-Lactate. (R)-S-Lactoylglutathione + H2O <=> Glutathione + (R)-Lactate (R01736, EC 3.1.2.6). Catalysed by hydroxyacylglutathione hydrolase: gloB (NM686_004005), NM686_012565.
* O-Acetyl-L-homoserine <=> L-Homoserine. Acetyl-CoA + L-Homoserine <=> CoA + O-Acetyl-L-homoserine (R01776, EC 2.3.1.31). Catalysed by homoserine O-succinyltransferase/O-acetyltransferase: NM686_003470.
* Nicotinamide-beta-riboside <=> Nicotinamide D-ribonucleotide. Nicotinamide D-ribonucleotide + H2O <=> Nicotinamide-beta-riboside + Orthophosphate (R02323, EC 3.1.3.5). Catalysed by 5'-nucleotidase: NM686_016215; 5'/3'-nucleotidase: surE.
* Nicotinamide D-ribonucleotide <=> NAD+. NAD+ + H2O <=> AMP + Nicotinamide D-ribonucleotide (R00103, EC 3.6.1.9). Catalysed by nucleoside triphosphate diphosphatase: mazG.
* Nicotinamide D-ribonucleotide <=> NAD+. ATP + Nicotinamide D-ribonucleotide <=> Diphosphate + NAD+ (R00137, EC 2.7.7.18). Catalysed by nicotinate-nucleotide adenylyltransferase: nadD.
* Deoxyuridine <=> dUMP. dUMP + H2O <=> Deoxyuridine + Orthophosphate (R02102, EC 3.1.3.5, 3.1.3.89). Catalysed by 5'-nucleotidase: NM686_016215; 5'/3'-nucleotidase: surE; 5'-deoxynucleotidase: yfbR.
* Deoxyuridine <=> Uracil. Deoxyuridine + Orthophosphate <=> Uracil + 2-Deoxy-D-ribose 1-phosphate (R02484, EC 2.4.2.4). Catalysed by thymidine phosphorylase: NM686_018225.
* (R)-S-Lactoylglutathione <=> Methylglyoxal. (R)-S-Lactoylglutathione <=> Glutathione + Methylglyoxal (R02530, EC 4.4.1.5). Catalysed by lactoylglutathione lyase: NM686_021405.
* beta-D-Fructose 6-phosphate <=> alpha-D-Glucose 6-phosphate. alpha-D-Glucose 6-phosphate <=> beta-D-Fructose 6-phosphate (R02740, EC 5.3.1.9). Catalysed by glucose-6-phosphate isomerase: pgi.
* 3-Oxoacyl-[acyl-carrier protein] <=> (3R)-3-Hydroxyacyl-[acyl-carrier protein]. (3R)-3-Hydroxyacyl-[acyl-carrier protein] + NADP+ <=> 3-Oxoacyl-[acyl-carrier protein] + NADPH + H+ (R02767, EC 1.1.1.100). Catalysed by 3-oxoacyl-[acyl-carrier protein] reductase: fabG.
* (3R)-3-Hydroxyacyl-[acyl-carrier protein] <=> trans-2,3-Dehydroacyl-[acyl-carrier protein]. (3R)-3-Hydroxyacyl-[acyl-carrier protein] <=> trans-2,3-Dehydroacyl-[acyl-carrier protein] + H2O (R10208, EC 4.2.1.59). Catalysed by 3-hydroxyacyl-[acyl-carrier protein] dehydratase / trans-2-decenoyl-[acyl-carrier protein] isomerase: fabA; 3-hydroxyacyl-[acyl-carrier-protein] dehydratase: fabZ.
* UDP-N-acetylmuramoyl-L-alanine <=> UDP-N-acetylmuramoyl-L-alanyl-D-glutamate. ATP + UDP-N-acetylmuramoyl-L-alanine + D-Glutamate <=> ADP + Orthophosphate + UDP-N-acetylmuramoyl-L-alanyl-D-glutamate (R02783, EC 6.3.2.9). Catalysed by UDP-N-acetylmuramoylalanine--D-glutamate ligase: murD (NM686_001540).
* UDP-N-acetylmuramoyl-L-alanyl-gamma-D-glutamyl-L-lysine <=> UDPMurNAc(oyl-L-Ala-D-gamma-Glu-L-Lys-D-Ala-D-Ala). ATP + UDP-N-acetylmuramoyl-L-alanyl-gamma-D-glutamyl-L-lysine + D-Alanyl-D-alanine <=> ADP + Orthophosphate + UDPMurNAc(oyl-L-Ala-D-gamma-Glu-L-Lys-D-Ala-D-Ala) (R04573, EC 6.3.2.10). Catalysed by UDP-N-acetylmuramoyl-tripeptide--D-alanyl-D-alanine ligase: NM686_001550.
* UDPMurNAc(oyl-L-Ala-D-gamma-Glu-L-Lys-D-Ala-D-Ala) <=> MurAc(oyl-L-Ala-D-gamma-Glu-L-Lys-D-Ala-D-Ala)-diphospho-undecaprenol. UDPMurNAc(oyl-L-Ala-D-gamma-Glu-L-Lys-D-Ala-D-Ala) + di-trans,poly-cis-Undecaprenyl phosphate <=> UMP + MurAc(oyl-L-Ala-D-gamma-Glu-L-Lys-D-Ala-D-Ala)-diphospho-undecaprenol (R05629, EC 2.7.8.13). Catalysed by phospho-N-acetylmuramoyl-pentapeptide-transferase: mraY.
* MurAc(oyl-L-Ala-D-gamma-Glu-L-Lys-D-Ala-D-Ala)-diphospho-undecaprenol <=> Undecaprenyl-diphospho-N-acetylmuramoyl-(N-acetylglucosamine)-L-alanyl-gamma-D-glutamyl-L-lysyl-D-alanyl-D-alanine. MurAc(oyl-L-Ala-D-gamma-Glu-L-Lys-D-Ala-D-Ala)-diphospho-undecaprenol + UDP-N-acetyl-alpha-D-glucosamine <=> Undecaprenyl-diphospho-N-acetylmuramoyl-(N-acetylglucosamine)-L-alanyl-gamma-D-glutamyl-L-lysyl-D-alanyl-D-alanine + UDP (R05662, EC 2.4.1.227). Catalysed by UDP-N-acetylglucosamine--N-acetylmuramyl-(pentapeptide) pyrophosphoryl-undecaprenol N-acetylglucosamine transferase: murG.
* UDP-N-acetylmuramoyl-L-alanine <=> UDP-N-acetylmuramate. ATP + UDP-N-acetylmuramate + L-Alanine <=> ADP + Orthophosphate + UDP-N-acetylmuramoyl-L-alanine (R03193, EC 6.3.2.8). Catalysed by UDP-N-acetylmuramate--alanine ligase: murC (NM686_001525).
* 3'-AMP <=> Adenosine. 3'-AMP + H2O <=> Adenosine + Orthophosphate (R01562, EC 3.1.3.6). Catalysed by 5'/3'-nucleotidase: surE.
* 3'-UMP <=> Uridine. 3'-UMP + H2O <=> Uridine + Orthophosphate (R01877, EC 3.1.3.6). Catalysed by 5'/3'-nucleotidase: surE.
* Carbamate <=> Carbamoyl phosphate. ATP + Carbamate <=> ADP + Carbamoyl phosphate (R01395, EC 6.3.5.5). Catalysed by carbamoyl-phosphate synthase large subunit: carB; carbamoyl-phosphate synthase small subunit: carA.
* Glutaminyl-tRNA <=> L-Glutamine. ATP + L-Glutamine + tRNA(Gln) <=> AMP + Diphosphate + Glutaminyl-tRNA (R03652, EC 6.1.1.18). Catalysed by glutaminyl-tRNA synthetase: NM686_015335.
* Phylloquinone <=> Phylloquinol. Phylloquinone + NADH + H+ <=> Phylloquinol + NAD+ (R03816, EC 1.6.5.2). Catalysed by NAD(P)H dehydrogenase (quinone): wrbA.
* Glutaminyl-tRNA <=> L-Glutamyl-tRNA(Gln). Glutaminyl-tRNA + L-Glutamate + Orthophosphate + ADP <=> L-Glutamyl-tRNA(Gln) + L-Glutamine + ATP + H2O (R03905, EC 6.3.5.7). Catalysed by aspartyl-tRNA(Asn)/glutamyl-tRNA(Gln) amidotransferase subunit A: gatA (NM686_016745); aspartyl-tRNA(Asn)/glutamyl-tRNA(Gln) amidotransferase subunit B: gatB (NM686_016735); aspartyl-tRNA(Asn)/glutamyl-tRNA(Gln) amidotransferase subunit C: gatC (NM686_016750).
* 3'-CMP <=> Cytidine. 3'-CMP + H2O <=> Cytidine + Orthophosphate (R02370, EC 3.1.3.6). Catalysed by 5'/3'-nucleotidase: surE.
* Selenohomocysteine <=> L-Selenomethionine. Selenohomocysteine + 5-Methyltetrahydropteroyltri-L-glutamate <=> L-Selenomethionine + Tetrahydropteroyltri-L-glutamate (R09365, EC 2.1.1.13, 2.1.1.14). Catalysed by 5-methyltetrahydrofolate--homocysteine methyltransferase: metH; 5-methyltetrahydropteroyltriglutamate--homocysteine methyltransferase: metE.
* L-Selenomethionine <=> Selenomethionyl-tRNA(Met). ATP + L-Selenomethionine + tRNA(Met) <=> AMP + Diphosphate + Selenomethionyl-tRNA(Met) (R04773, EC 6.1.1.10). Catalysed by methionyl-tRNA synthetase: metG (NM686_017470).
* Guanosine 3'-phosphate <=> Guanosine. Guanosine 3'-phosphate + H2O <=> Guanosine + Orthophosphate (R02148, EC 3.1.3.6). Catalysed by 5'/3'-nucleotidase: surE.
* trans-3-Chloroallyl aldehyde <=> trans-3-Chloro-2-propene-1-ol. trans-3-Chloro-2-propene-1-ol + NAD+ <=> trans-3-Chloroallyl aldehyde + NADH + H+ (R05233, EC 1.1.1.1). Catalysed by alcohol dehydrogenase, propanol-preferring: NM686_012235.
* cis-3-Chloroallyl aldehyde <=> cis-3-Chloro-2-propene-1-ol. cis-3-Chloro-2-propene-1-ol + NAD+ <=> cis-3-Chloroallyl aldehyde + NADH + H+ (R05234, EC 1.1.1.1). Catalysed by alcohol dehydrogenase, propanol-preferring: NM686_012235.
* Chloroacetaldehyde <=> 2-Chloroethanol. 2-Chloroethanol + 2 Ferricytochrome cL <=> Chloroacetaldehyde + 2 Ferrocytochrome cL + 2 H+ (R09128, EC 1.1.2.7). Catalysed by methanol dehydrogenase (cytochrome c) subunit 1: NM686_017370; methanol dehydrogenase (cytochrome c) subunit 2: NM686_017355.
* Cobalt-precorrin 3 <=> Cobalt-precorrin 4. Cobalt-precorrin 3 + S-Adenosyl-L-methionine <=> Cobalt-precorrin 4 + S-Adenosyl-L-homocysteine (R05809, EC 2.1.1.131). Catalysed by precorrin-3B C17-methyltransferase / cobalt-factor III methyltransferase: cobJ.
* Ethanol <=> Acetaldehyde. Ethanol + 2 Ferricytochrome cL <=> Acetaldehyde + 2 Ferrocytochrome cL + 2 H+ (R09127, EC 1.1.2.7). Catalysed by methanol dehydrogenase (cytochrome c) subunit 1: NM686_017370; methanol dehydrogenase (cytochrome c) subunit 2: NM686_017355.
* (S)-2-Aminobutanoate <=> 2-Oxobutanoate. (S)-2-Aminobutanoate + 2-Oxoglutarate <=> 2-Oxobutanoate + L-Glutamate (R10991, EC 2.6.1.42). Catalysed by branched-chain amino acid aminotransferase: ilvE, NM686_009090.
* (S)-2-Aminobutanoate <=> gamma-L-Glutamyl-L-2-aminobutyrate. ATP + L-Glutamate + (S)-2-Aminobutanoate <=> ADP + Orthophosphate + gamma-L-Glutamyl-L-2-aminobutyrate (R10993, EC 6.3.2.2). Catalysed by glutamate---cysteine ligase: gshA.
* gamma-L-Glutamyl-L-2-aminobutyrate <=> Ophthalmate. ATP + gamma-L-Glutamyl-L-2-aminobutyrate + Glycine <=> ADP + Orthophosphate + Ophthalmate (R10994, EC 6.3.2.3). Catalysed by glutathione synthase: gshB.
* Acyl-[acyl-carrier protein] <=> Acyl phosphate. Acyl-[acyl-carrier protein] + Orthophosphate <=> Acyl phosphate + Acyl-carrier protein (R12240, EC 2.3.1.274). Catalysed by phosphate acyltransferase: plsX (NM686_015950).

## Other genes on the map
* petA (NM686_019515): ubiquinol-cytochrome c reductase iron-sulfur subunit [K00411; EC 7.1.1.8]
* atpD (NM686_000420): F-type H+/Na+-transporting ATPase subunit beta [K02112; EC 7.1.2.2, 7.2.2.1]
* atpD (NM686_011895): F-type H+/Na+-transporting ATPase subunit beta [K02112; EC 7.1.2.2, 7.2.2.1]
* atpD (NM686_021585): F-type H+/Na+-transporting ATPase subunit beta [K02112; EC 7.1.2.2, 7.2.2.1]
* NM686_021580: F0F1 ATP synthase subunit epsilon [K02114]
* atpG (NM686_021590): F-type H+-transporting ATPase subunit gamma [K02115]
* NM686_011810: V/A-type H+/Na+-transporting ATPase subunit A [K02117; EC 7.1.2.2, 7.2.2.1]
* NM686_012385: V/A-type H+/Na+-transporting ATPase subunit A [K02117; EC 7.1.2.2, 7.2.2.1]
* NM686_011780: V/A-type H+/Na+-transporting ATPase subunit B [K02118]
* NM686_012415: V/A-type H+/Na+-transporting ATPase subunit B [K02118]
* NM686_012410: V/A-type H+/Na+-transporting ATPase subunit D [K02120]
* NM686_012395: V/A-type H+/Na+-transporting ATPase subunit E [K02121]
* NM686_011795: V/A-type H+/Na+-transporting ATPase subunit K [K02124]
* NM686_012400: V/A-type H+/Na+-transporting ATPase subunit K [K02124]
* waaF (NM686_009095): lipopolysaccharide heptosyltransferase II [K02843; EC 2.4.99.24]
* NM686_001560: penicillin-binding protein 2 [K03587; EC 3.4.16.4]
* mtgA (NM686_020860): peptidoglycan glycosyltransferase [K03814; EC 2.4.99.28]
* mrcB (NM686_013895): penicillin-binding protein 1B [K05365; EC 2.4.99.28, 3.4.16.4]
* mrdA (NM686_016770): penicillin-binding protein 2 [K05515; EC 3.4.16.4]
* crtI (NM686_003115): diapolycopene oxygenase [K10210; EC 1.14.99.44]
* moxJ (NM686_017365): mxaJ protein [K16254]
* moxG (NM686_017360): cytochrome c-L [K16255]

Name of this pathway: Metabolic pathways - Methylomonas rapida
KEGG pathway mrp01100

## Modules complete in this genome
* Valine/isoleucine biosynthesis, pyruvate => valine / 2-oxobutanoate => isoleucine (M00019)
* Cysteine biosynthesis, serine => cysteine (M00021)
* Shikimate pathway, phosphoenolpyruvate + erythrose-4P => chorismate (M00022)
* Tryptophan biosynthesis, chorismate => tryptophan (M00023)
* Histidine biosynthesis, PRPP => histidine (M00026)
* Ornithine biosynthesis, glutamate => ornithine (M00028)
* De novo purine biosynthesis, PRPP + glutamine => IMP (M00048)
* Adenine ribonucleotide biosynthesis, IMP => ADP,ATP (M00049)
* Guanine ribonucleotide biosynthesis, IMP => GDP,GTP (M00050)
* CMP-KDO biosynthesis, ribulose-5P => CMP-KDO (M00063)
* ADP-LDmanHep biosynthesis, sedoheptulose-7P => ADP-LDmanHep (M00064)
* Citrate cycle, first carbon oxidation, oxaloacetate => 2-oxoglutarate (M00010)
* Citrate cycle, second carbon oxidation, 2-oxoglutarate => oxaloacetate (M00011)
* Glycolysis, core module involving three-carbon compounds (M00002)
* PRPP biosynthesis, ribose-5P => PRPP (M00005)
* Pentose phosphate pathway, oxidative phase, glucose-6P => ribulose-5P (M00006)
* Glutathione biosynthesis, glutamate => glutathione (M00118)
* Pantothenate biosynthesis, valine/L-aspartate => pantothenate (M00119)
* Pentose phosphate pathway, non-oxidative phase, fructose-6P => ribose-5P (M00007)
* Entner-Doudoroff pathway, glucose-6P => glyceraldehyde-3P + pyruvate (M00008)
* Citrate cycle (TCA cycle, Krebs cycle) (M00009)
* Proline biosynthesis, glutamate => proline (M00015)
* Lysine biosynthesis, succinyl-DAP pathway, aspartate => lysine (M00016)
* Cobalamin biosynthesis, cobyrinate a,c-diamide => cobalamin (M00122)
* Biotin biosynthesis, pimeloyl-ACP/CoA => biotin (M00123)
* Assimilatory sulfate reduction, sulfate => H2S (M00176)
* Isoleucine biosynthesis, pyruvate => 2-oxobutanoate (M00535)
* Cytochrome bc1 complex respiratory unit (M00151)
* UDP-Glc biosynthesis, Glc => UDP-Glc (M00549)
* Glycine cleavage system (M00621)
* Isoleucine biosynthesis, threonine => 2-oxobutanoate => isoleucine (M00570)
* F-type ATPase, prokaryotes and chloroplasts (M00157)
* Phosphate acetyltransferase-acetate kinase pathway, acetyl-CoA => acetate (M00579)
* Pentose phosphate pathway, archaea, fructose-6P => ribose-5P (M00580)
* Leucine biosynthesis, 2-oxoisovalerate => 2-oxoisocaproate (M00432)
* Fatty acid biosynthesis, elongation (M00083)
* CAM (Crassulacean acid metabolism), dark (M00168)
* Pyruvate oxidation, pyruvate => acetyl-CoA (M00307)
* Phosphatidylethanolamine (PE) biosynthesis, PA => PS => PE (M00093)
* Arginine biosynthesis, ornithine => arginine (M00844)
* dTDP-L-Rha biosynthesis, Glc-1P => dTDP-L-Rha (M00793)
* Glycogen biosynthesis, glucose-1P => glycogen/starch (M00854)
* Lipoic acid biosynthesis, plants and bacteria, octanoyl-ACP => dihydrolipoyl-E2/H (M00881)
* Pyrimidine deoxyribonucleotide biosynthesis, UDP => dTTP (M00938)
* Proline degradation, proline => glutamate (M00970)
* UDP-GlcNAc biosynthesis, prokaryotes, Fru-6P => UDP-GlcNAc (M00909)
* UDP-MurNAc biosynthesis, Fru-6P => UDP-MurNAc (M00995)
* GDP-L-Fuc biosynthesis, GDP-Man => GDP-L-Fuc (M01016)
* PreQ1 biosynthesis, GTP => 7-Aminomethyl-7-deazaguanine (M00988)
* UDP-GlcA/GalA biosynthesis, UDP-Glc => UDP-GlcA => UDP-GalA (M00999)
* GDP-D-Rha4N biosynthesis, Fru-6P => GDP-D-Rha4N (M01006)
* UDP-MurNAc biosynthesis, anhMurNAc => UDP-MurNAc (M00996)
* GDP-Man biosynthesis, Fru-6P => GDP-Man (M01000)

## Related pathways
* Glycolysis / Gluconeogenesis; Citrate cycle (TCA cycle); Pentose phosphate pathway; Pentose and glucuronate interconversions; Fructose and mannose metabolism; Galactose metabolism; Ascorbate and aldarate metabolism; Fatty acid biosynthesis; Fatty acid degradation; Steroid biosynthesis; Ubiquinone and other terpenoid-quinone biosynthesis; Oxidative phosphorylation; Arginine biosynthesis; Purine metabolism; Pyrimidine metabolism; Alanine, aspartate and glutamate metabolism; Glycine, serine and threonine metabolism; Monobactam biosynthesis; Cysteine and methionine metabolism; Valine, leucine and isoleucine degradation; Valine, leucine and isoleucine biosynthesis; Lysine biosynthesis; Lysine degradation; Arginine and proline metabolism; Carbapenem biosynthesis; Histidine metabolism; Tyrosine metabolism; Phenylalanine metabolism; Chlorocyclohexane and chlorobenzene degradation; Fluorobenzoate degradation; Tryptophan metabolism; Phenylalanine, tyrosine and tryptophan biosynthesis; Novobiocin biosynthesis; beta-Alanine metabolism; Taurine and hypotaurine metabolism; Selenocompound metabolism; Cyanoamino acid metabolism; D-Amino acid metabolism; Glutathione metabolism; Starch and sucrose metabolism; Amino sugar and nucleotide sugar metabolism; Streptomycin biosynthesis; Polyketide sugar unit biosynthesis; Acarbose and validamycin biosynthesis; Lipopolysaccharide biosynthesis; O-Antigen nucleotide sugar biosynthesis; O-Antigen repeat unit biosynthesis; Exopolysaccharide biosynthesis; Peptidoglycan biosynthesis; Teichoic acid biosynthesis; Glycerolipid metabolism; Inositol phosphate metabolism; Glycerophospholipid metabolism; Pyruvate metabolism; Toluene degradation; Chloroalkane and chloroalkene degradation; Naphthalene degradation; Aminobenzoate degradation; Glyoxylate and dicarboxylate metabolism; Nitrotoluene degradation; Propanoate metabolism; Styrene degradation; Butanoate metabolism; C5-Branched dibasic acid metabolism; One carbon pool by folate; Methane metabolism; Thiamine metabolism; Riboflavin metabolism; Vitamin B6 metabolism; Nicotinate and nicotinamide metabolism; Pantothenate and CoA biosynthesis; Biotin metabolism; Lipoic acid metabolism; Folate biosynthesis; Porphyrin metabolism; Terpenoid backbone biosynthesis; Carotenoid biosynthesis; Sesquiterpenoid and triterpenoid biosynthesis; Nitrogen metabolism; Sulfur metabolism; Degradation of flavonoids; Biosynthesis of various plant secondary metabolites
